MetaCyc:methylglyoxal degradation VIII in an organism or community that the file does not name
Subsystem of Model Exported from COBRA Toolbox (emilpaulitz/PCM), a genome-scale metabolic model of an organism or community that the file does not name. It holds 6 reactions and 3 genes.

1. (R)-S-Lactoylglutathione hydrolase (R01736_EXP_1)
   H2O, water + (R)-S-Lactoylglutathione => Glutathione + 2 H+, proton + (R)-Lactate  (chloroplast)
   Genes: ATBla_1_1G15030

2. (R)-S-Lactoylglutathione hydrolase (reversible) (R01736_REV_EXP_1)
   Glutathione + 2 H+, proton + (R)-Lactate => H2O, water + (R)-S-Lactoylglutathione  (chloroplast)
   Genes: ATBla_1_1G15030

3. (R)-S-Lactoylglutathione hydrolase (R01736_EXP_2)
   H2O, water + (R)-S-Lactoylglutathione => Glutathione + 2 H+, proton + (R)-Lactate  (chloroplast)
   Genes: ATBla_1_2G30630

4. (R)-S-Lactoylglutathione hydrolase (reversible) (R01736_REV_EXP_2)
   Glutathione + 2 H+, proton + (R)-Lactate => H2O, water + (R)-S-Lactoylglutathione  (chloroplast)
   Genes: ATBla_1_2G30630

5. (R)-S-Lactoylglutathione methylglyoxal-lyase (isomerizing) (R02530)
   (R)-S-Lactoylglutathione => Glutathione + H+, proton + Methylglyoxal  (chloroplast)
   Genes: ATBla_1_1G59760

6. (R)-S-Lactoylglutathione methylglyoxal-lyase (isomerizing) (reversible) (R02530_REV)
   Glutathione + H+, proton + Methylglyoxal => (R)-S-Lactoylglutathione  (chloroplast)
   Genes: ATBla_1_1G59760

Genes: ATBla_1_1G15030, ATBla_1_2G30630, ATBla_1_1G59760